Model Exported from COBRA Toolbox (emilpaulitz/PCM): Calvin-Benson cycle
Organism: an organism or community that the file does not name
18 reactions and 36 genes.

- NADP+ + Malate -> NADPH + CO2, carbon dioxide + Pyruvate in the chloroplast. (S)-Malate:NADP+ oxidoreductase(oxaloacetate-decarboxylating) (EC 1.1.1.40), encoded by lcl_SMMG02000004.1_prot_KAA3477518.1_1104.
- alpha-Ketoglutarate, 2-Oxoglutarate + L-Alanine <-> Pyruvate + Glutamate in the chloroplast. L-alanine:2-oxoglutarate aminotransferase (EC 2.6.1.2), encoded by lcl_SMMG02000002.1_prot_KAA3485704.1_1286 or lcl_SMMG02000003.1_prot_KAA3479162.1_526.
- alpha-Ketoglutarate, 2-Oxoglutarate + Aspartate <-> Glutamate + Oxaloacetate in the chloroplast. L-Aspartate:2-oxoglutarate aminotransferase (EC 2.6.1.1), encoded by EPI10_009991 or lcl_SMMG02000004.1_prot_KAA3477713.1_906.
- NADP+ + Malate <-> NADPH + Oxaloacetate + H+, proton in the chloroplast. (S)-malate:NADP+ oxidoreductase (EC 1.1.1.82), encoded by EPI10_008866.
- NAD+ + Orthophosphate + Glyceraldehyde 3-phosphate <-> NADH + H+, proton + 3-Phospho-D-glyceroyl phosphate in the chloroplast. D-glyceraldehyde-3-phosphate:NAD+ oxidoreductase (phosphorylating) (EC 1.2.1.12, 1.2.1.59), encoded by EPI10_002275 or EPI10_026213 or lcl_SMMG02000005.1_prot_KAA3476108.1_3989.
- NADPH + H+, proton + 3-Phospho-D-glyceroyl phosphate -> NADP+ + Orthophosphate + Glyceraldehyde 3-phosphate in the chloroplast. D-glyceraldehyde-3-phosphate:NADP+ oxidoreductase (phosphorylating) (EC 1.2.1.13, 1.2.1.59), encoded by (lcl_SMMG02000010.1_prot_KAA3459483.1_4 and lcl_SMMG02000007.1_prot_KAA3467179.1_983) or (lcl_SMMG02000007.1_prot_KAA3467179.1_983 and lcl_SMMG02000010.1_prot_KAA3459483.1_4).
- Glyceraldehyde 3-phosphate <-> Dihydroxyacetone phosphate in the chloroplast. D-glyceraldehyde-3-phosphate aldose-ketose-isomerase (EC 5.3.1.1), encoded by EPI10_000791 or lcl_SMMG02000007.1_prot_KAA3465645.1_2533.
- Fructose 1,6-bisphosphate <-> 4 H+, proton + Dihydroxyacetone phosphate + Glyceraldehyde 3-phosphate in the chloroplast. D-fructose-1,6-bisphosphate D-glyceraldehyde-3-phosphate-lyase (glycerone-phosphate-forming) (EC 4.1.2.13), encoded by EPI10_009288 or EPI10_027717 or lcl_SMMG02000009.1_prot_KAA3461116.1_1588 or lcl_SMMG02000013.1_prot_KAA3453229.1_368.
- D-Fructose 6-phosphate + Glyceraldehyde 3-phosphate <-> 2 H+, proton + Xylulose 5-phosphate + Erythrose 4-phosphate in the chloroplast. D-Fructose 6-phosphate:D-glyceraldehyde-3-phosphate glycolaldehyde transferase (EC 2.2.1.1), encoded by EPI10_025550 or lcl_SMMG02000005.1_prot_KAA3475360.1_769.
- ThPP, Thiamine pyrophosphate + 2 H+, proton + Xylulose 5-phosphate <-> Glyceraldehyde 3-phosphate + alpha,beta-Dihydroxyethyl-TPP in the chloroplast. D-xylulose-5-phosphate:thiamin diphosphate glycolaldehydetransferase; (EC 2.2.1.1), encoded by EPI10_025550 or lcl_SMMG02000005.1_prot_KAA3475360.1_769.
- ThPP, Thiamine pyrophosphate + 2 H+, proton + Sedoheptulose 7-phosphate <-> D-Ribose 5-phosphate + alpha,beta-Dihydroxyethyl-TPP in the chloroplast. D-sedoheptulose-7-phosphate:thiamin diphosphate glycolaldehydetransferase (EC 2.2.1.1), encoded by EPI10_025550 or lcl_SMMG02000005.1_prot_KAA3475360.1_769.
- D-Ribose 5-phosphate <-> Ribulose 5-phosphate in the chloroplast. D-ribose-5-phosphate aldose-ketose-isomerase (EC 5.3.1.6), no gene assigned.
- Adenosine 5-triphosphate + Ribulose 5-phosphate -> Adenosine 5-diphosphate + H+, proton + Ribulose 1,5-bisphosphate in the chloroplast. Ru5P kinase (EC 2.7.1.19), encoded by EPI10_003153 or EPI10_027027 or lcl_SMMG02000009.1_prot_KAA3460352.1_776 or lcl_SMMG02000011.1_prot_KAA3456332.1_1415.
- Adenosine 5-triphosphate + 3-Phosphoglycerate <-> Adenosine 5-diphosphate + 3-Phospho-D-glyceroyl phosphate in the chloroplast. ATP:3-phospho-D-glycerate 1-phosphotransferase (EC 2.7.2.3), encoded by EPI10_002293 or lcl_SMMG02000007.1_prot_KAA3467268.1_894 or lcl_SMMG02000007.1_prot_KAA3467269.1_893.
- H2O, water + CO2, carbon dioxide + Ribulose 1,5-bisphosphate -> 2 H+, proton + 2 3-Phosphoglycerate + rubisco carboxylation/oxygenation constraint in the chloroplast. RuBisCO (EC 4.1.1.39), encoded by (rbcL_GeneID:30863238_ribulose and (lcl_SMMG02000005.1_prot_KAA3474601.1_1588 or lcl_SMMG02000005.1_prot_KAA3474602.1_1587)) or (rbcL_GeneID:30863238_ribulose and At5g38410) or (rbcL_GeneID:30863238_ribulose and (lcl_SMMG02000005.1_prot_KAA3474601.1_1588 or lcl_SMMG02000005.1_prot_KAA3474602.1_1587)) or (rbcL_GeneID:30863238_ribulose and (lcl_SMMG02000005.1_prot_KAA3474601.1_1588 or lcl_SMMG02000005.1_prot_KAA3474602.1_1587 or lcl_SMMG02000010.1_prot_KAA3459103.1_431)).
- Sedoheptulose 1,7-bisphosphate <-> Dihydroxyacetone phosphate + Erythrose 4-phosphate in the chloroplast. sedoheptulose 1,7-bisphosphate D-glyceraldehyde-3-phosphate-lyase (EC 4.1.2.13), encoded by EPI10_009288 or EPI10_027717 or lcl_SMMG02000009.1_prot_KAA3461116.1_1588 or lcl_SMMG02000013.1_prot_KAA3453229.1_368.
- H2O, water + Fructose 1,6-bisphosphate -> Orthophosphate + 2 H+, proton + D-Fructose 6-phosphate in the chloroplast. D-Fructose-1,6-bisphosphate 1-phosphohydrolase (EC 3.1.3.11), encoded by EPI10_008117 or EPI10_022427 or lcl_SMMG02000005.1_prot_KAA3471911.1_4368.
- H2O, water + Sedoheptulose 1,7-bisphosphate -> Orthophosphate + Sedoheptulose 7-phosphate in the chloroplast. Sedoheptulose 1,7-bisphosphate 1-phosphohydrolase (EC 3.1.3.11, 3.1.3.37), encoded by EPI10_008117 or EPI10_022258 or EPI10_022427 or lcl_SMMG02000003.1_prot_KAA3481931.1_3346.

Genes: lcl_SMMG02000004.1_prot_KAA3477518.1_1104, lcl_SMMG02000002.1_prot_KAA3485704.1_1286, lcl_SMMG02000003.1_prot_KAA3479162.1_526, EPI10_008866, EPI10_009991, lcl_SMMG02000004.1_prot_KAA3477713.1_906, EPI10_008117, EPI10_022427, lcl_SMMG02000005.1_prot_KAA3471911.1_4368, EPI10_000791, lcl_SMMG02000007.1_prot_KAA3465645.1_2533, EPI10_002275, EPI10_026213, lcl_SMMG02000005.1_prot_KAA3476108.1_3989, lcl_SMMG02000010.1_prot_KAA3459483.1_4, lcl_SMMG02000007.1_prot_KAA3467179.1_983, EPI10_025550, lcl_SMMG02000005.1_prot_KAA3475360.1_769, EPI10_009288, EPI10_027717, lcl_SMMG02000009.1_prot_KAA3461116.1_1588, lcl_SMMG02000013.1_prot_KAA3453229.1_368, EPI10_002293, lcl_SMMG02000007.1_prot_KAA3467268.1_894, lcl_SMMG02000007.1_prot_KAA3467269.1_893, EPI10_022258, lcl_SMMG02000003.1_prot_KAA3481931.1_3346, rbcL_GeneID:30863238_ribulose, lcl_SMMG02000005.1_prot_KAA3474601.1_1588, lcl_SMMG02000005.1_prot_KAA3474602.1_1587, At5g38410, lcl_SMMG02000010.1_prot_KAA3459103.1_431, EPI10_003153, EPI10_027027, lcl_SMMG02000009.1_prot_KAA3460352.1_776, lcl_SMMG02000011.1_prot_KAA3456332.1_1415